Generated by homology with MetaCyc database (JunGeng/Microbiota-D3), a genome-scale metabolic model of Ruminococcus sp. 5: subsystems with one or two reactions (part 1 of 4)

1. dihydro-2-naphthoyl-CoA reductase
   5,6-dihydro-2-naphthoyl-CoA + A(H2) -> an oxidized electron carrier + 5,6,7,8-tetrahydro-2-naphthoyl-CoA  (system)
   Genes: WP_020993839.1
   Evidence: PMID 23646996
Subsystem: naphthalene degradation (anaerobic)

1. L-cysteine desulfhydrase;L-cysteine desulfidase, EC 4.4.1.1, 4.4.1.28
   L-cysteine + H2O -> ammonium + hydrogen sulfide + pyruvate  (system)
   Genes: WP_008706744.1
Subsystem: hydrogen sulfide biosynthesis II (mammalian)

1. L-1,2-propanediol oxidoreductase;L-lactaldehyde reductase, EC 1.1.1.77
   NAD+ + (S)-propane-1,2-diol <-> (S)-lactaldehyde + NADH + H+  (system)
   Genes: WP_008707151.1
Subsystem: L-lactaldehyde degradation (anaerobic)

1. L-lactate dehydrogenase, EC 1.1.1.27
   (S)-lactate + NAD+ <-> NADH + H+ + pyruvate  (system)
   Genes: WP_008703016.1
Subsystem: pyruvate fermentation to lactate

1. glutamine:fructose-6-phosphate amidotransferase;D-glucosamine-6-phosphate synthase;glutaminemdashfructose-6-phosphate transaminase;glucosamine:fructose-6-phosphate aminotransferase;L-glutaminemdashD-fructose-6-phosphate aminotransferase;glucosamine-fructose-6-phosphate aminotransferase, EC 2.6.1.16
   beta-D-fructofuranose 6-phosphate + L-glutamine <-> D-Glucosamine phosphate + L-glutamate  (system)
   Genes: WP_008703005.1
2. phosphoglucosamine mutase, EC 5.4.2.10
   D-Glucosamine phosphate <-> alpha-D-glucosamine 1-phosphate  (system)
   Genes: WP_008706453.1
Subsystem: CMP-legionaminate biosynthesis I

1. phosphohexose isomerase;phosphoglucose isomerase;glucose-6-phosphate isomerase;Glucose-6-phosphate isomerase;glucose 6-phosphate isomerase, EC 5.3.1.9
   D-glucose-6-phosphate <-> beta-D-fructofuranose 6-phosphate  (system)
   Genes: WP_008705267.1
2. glutamine:fructose-6-phosphate amidotransferase;D-glucosamine-6-phosphate synthase;glutaminemdashfructose-6-phosphate transaminase;glucosamine:fructose-6-phosphate aminotransferase;L-glutaminemdashD-fructose-6-phosphate aminotransferase;glucosamine-fructose-6-phosphate aminotransferase, EC 2.6.1.16
   beta-D-fructofuranose 6-phosphate + L-glutamine <-> D-Glucosamine phosphate + L-glutamate  (system)
   Genes: WP_008703005.1
Subsystem: UDP-N-acetyl-D-galactosamine biosynthesis III

1. butanol dehydrogenase;butyraldehyde reductase
   butan-1-ol + NAD+ <-> butan-1-al + NADH + H+  (system)
   Genes: WP_008705680.1 or WP_008706254.1
Subsystem: butanol and isobutanol biosynthesis (engineered)

1. butanol dehydrogenase;butyraldehyde reductase
   butan-1-ol + NAD+ <-> butan-1-al + NADH + H+  (system)
   Genes: WP_008705680.1 or WP_008706254.1
2. butanal dehydrogenase, EC 1.2.1.57
   butan-1-al + CoA + NAD(P)+ <-> butanoyl-CoA + NADH-P-OR-NOP + H+  (system)
   Genes: WP_008706254.1
Subsystem: pyruvate fermentation to butanol II (engineered)

1. 2-keto-3-deoxygluconate kinase;2-dehydro-3-deoxygluconokinase;2-keto-3-deoxy-gluconate kinase;2-dehydro-3-deoxy-D-gluconate kinase;2-dehydro-3-deoxygluconate kinase, EC 2.7.1.178, 2.7.1.45
   2-dehydro-3-deoxy-D-gluconate + ATP -> 2-dehydro-3-deoxy-D-gluconate 6-phosphate + ADP + H+  (system)
   Genes: WP_008705836.1 or WP_020993210.1 or WP_020993426.1
2. 2-dehydro-3-deoxy-D-gluconate-6-phosphate aldolase;2-keto-3-deoxygluconate 6-phosphate aldolase;2-dehydro-3-deoxy-phosphogluconate aldolase;2-dehydro-3-deoxy-D-gluconate-6-phosphate D-glyceraldehyde-3-phosphate-lyase (pyruvate-forming), EC 4.1.2.55, 4.1.2.14
   2-dehydro-3-deoxy-D-gluconate 6-phosphate -> D-glyceraldehyde 3-phosphate + pyruvate  (system)
   Genes: WP_020993209.1 or WP_020993427.1
Subsystem: D-galacturonate degradation I

1. 2-dehydro-3-deoxy-D-gluconate-6-phosphate aldolase;2-keto-3-deoxygluconate 6-phosphate aldolase;2-dehydro-3-deoxy-phosphogluconate aldolase;2-dehydro-3-deoxy-D-gluconate-6-phosphate D-glyceraldehyde-3-phosphate-lyase (pyruvate-forming), EC 4.1.2.55, 4.1.2.14
   2-dehydro-3-deoxy-D-gluconate 6-phosphate -> D-glyceraldehyde 3-phosphate + pyruvate  (system)
   Genes: WP_020993209.1 or WP_020993427.1
Subsystem: D-glucosaminate degradation

1. 2-dehydro-3-deoxy-D-gluconate-6-phosphate aldolase;2-keto-3-deoxygluconate 6-phosphate aldolase;2-dehydro-3-deoxy-phosphogluconate aldolase;2-dehydro-3-deoxy-D-gluconate-6-phosphate D-glyceraldehyde-3-phosphate-lyase (pyruvate-forming), EC 4.1.2.55, 4.1.2.14
   2-dehydro-3-deoxy-D-gluconate 6-phosphate -> D-glyceraldehyde 3-phosphate + pyruvate  (system)
   Genes: WP_020993209.1 or WP_020993427.1
Subsystem: Entner-Doudoroff shunt

1. IMP dehydrogenase;inosine-5'-monophosphate dehydrogenase;inosine 5'-monophosphate dehydrogenase, EC 1.1.1.205
   IMP + NAD+ + H2O <-> NADH + H+ + XMP  (system)
   Genes: WP_008705695.1
2. xanthine:NAD+ oxidoreductase;xanthine dehydrogenase, EC 1.17.1.4
   NAD+ + H2O + xanthine <-> NADH + H+ + urate  (system)
   Genes: WP_008703273.1 or WP_008703275.1 or WP_008703277.1
Subsystem: inosine 5'-phosphate degradation

1. L-gulonate 5-dehydrogenase, EC 1.1.1.380
   L-gulonate + NAD+ -> (2S,3S,4S)-2,3,4,6-tetrahydroxy-5-oxohexanoate + NADH + H+  (system)
   Genes: WP_008705835.1
Subsystem: L-gulonate degradation

1. bacimethrin diphosphokinase
   ATP + bacimethrin -> AMP + bacimethrin pyrophosphate + H+  (system)
   Genes: WP_008705936.1
   Evidence: PMID 24654570
Subsystem: bacimethrin and bacimethrin pyrophosphate biosynthesis

1. hydroxypyruvate reductase;hydroxypyruvate oxidoreductase;hydroxypyruvate reductase Me, EC 1.1.1.81
   (R)-glycerate + NAD(P)+ <-> NADH-P-OR-NOP + hydroxypyruvate + H+  (system)
   Genes: WP_049896266.1
Subsystem: L-serine biosynthesis II

1. cysteine desulfurase;L-cysteine desulfurase, EC 2.8.1.7
   L-cysteine + -Cys- -> L-alanine + 3-disulfanylalanine residue  (system)
   Genes: WP_008704069.1 or WP_008706318.1 or WP_008707399.1
Subsystem: [2Fe-2S] iron-sulfur cluster biosynthesis

1. cob(I)alamin-dependent methionine synthase, EC 2.1.1.13
   5-METHYL-THF-GLU-N + L-homocysteine -> L-methionine + H4PteGlun  (system)
   Genes: WP_020993961.1
Subsystem: L-methionine biosynthesis III

1. cob(I)alamin-dependent methionine synthase, EC 2.1.1.13
   5-METHYL-THF-GLU-N + L-homocysteine -> L-methionine + H4PteGlun  (system)
   Genes: WP_020993961.1
Subsystem: L-methionine salvage from L-homocysteine

1. fructoselysine 6-phosphate deglycase
   N6-(6-phospho-D-fructosyl)-L-lysine + H2O -> beta-D-glucose 6-phosphate + L-lysine  (system)
   Genes: WP_008705002.1
Subsystem: fructoselysine and psicoselysine degradation

1. xanthine:NAD+ oxidoreductase;xanthine dehydrogenase, EC 1.17.1.4
   NAD+ + H2O + xanthine <-> NADH + H+ + urate  (system)
   Genes: WP_008703273.1 or WP_008703275.1 or WP_008703277.1
Subsystem: caffeine degradation III (bacteria, via demethylation)

1. xanthine:NAD+ oxidoreductase;xanthine dehydrogenase, EC 1.17.1.4
   NAD+ + H2O + xanthine <-> NADH + H+ + urate  (system)
   Genes: WP_008703273.1 or WP_008703275.1 or WP_008703277.1
Subsystem: guanosine nucleotides degradation I

1. guanine deaminase, EC 3.5.4.3
   guanine + H+ + H2O -> ammonium + xanthine  (system)
   Genes: WP_020993514.1
2. xanthine:NAD+ oxidoreductase;xanthine dehydrogenase, EC 1.17.1.4
   NAD+ + H2O + xanthine <-> NADH + H+ + urate  (system)
   Genes: WP_008703273.1 or WP_008703275.1 or WP_008703277.1
Subsystem: guanosine nucleotides degradation II

1. xanthine:NAD+ oxidoreductase;xanthine dehydrogenase, EC 1.17.1.4
   NAD+ + H2O + xanthine <-> NADH + H+ + urate  (system)
   Genes: WP_008703273.1 or WP_008703275.1 or WP_008703277.1
Subsystem: theophylline degradation

1. 6-hydroxymethyl-7,8-dihydropterin 7,9-dimethyltransferase
   2 2-Hydroxyglutaryl-CoA-Dehydratases + 6-(hydroxymethyl)-7,8-dihydropterin + A(H2) + 2 5,10-methylene-tetrahydromethanopterin + 2 S-Adenosyl-L-methionine -> 2 4Fe-4S+2 + an oxidized electron carrier + 2 5'-deoxyadenosine + 2 7,8-dihydromethanopterin + 2-amino-6-[1-hydroxyethyl]-7-methyl-7,8-dihydropterin + 2 L-methionine  (system)
   Genes: WP_020437246.1
   Evidence: PMID 25002541
Subsystem: tetrahydromethanopterin biosynthesis

1. CoA-dependent (S)-lactaldehyde dehydrogenase, EC 1.2.1.87
   CoA + (S)-lactaldehyde + NAD+ <-> (S)-lactoyl-CoA + NADH + H+  (system)
   Genes: WP_008705584.1
   Evidence: PMID 25007409
2. CoA-dependent (R)-lactaldehyde dehydrogenase, EC 1.2.1.87
   CoA + (R)-lactaldehyde + NAD+ <-> (R)-lactoyl-CoA + NADH + H+  (system)
   Genes: WP_008705584.1
   Evidence: PMID 25007409
Subsystem: 1,2-propanediol biosynthesis from lactate (engineered)

1. coproporphyrinogen dehydrogenase;coproporphyrinogen III dehydrogenase, EC 1.3.98.3
   coproporphyrinogen III + 2 S-Adenosyl-L-methionine -> 2 CO2 + 2 5'-deoxyadenosine + 2 L-methionine + protoporphyrinogen IX  (system)
   Genes: WP_008706150.1 or WP_029676987.1
Subsystem: 3,8-divinyl-chlorophyllide a biosynthesis II (anaerobic)

1. coproporphyrinogen dehydrogenase;coproporphyrinogen III dehydrogenase, EC 1.3.98.3
   coproporphyrinogen III + 2 S-Adenosyl-L-methionine -> 2 CO2 + 2 5'-deoxyadenosine + 2 L-methionine + protoporphyrinogen IX  (system)
   Genes: WP_008706150.1 or WP_029676987.1
Subsystem: heme b biosynthesis II (anaerobic)

1. (2-amino-4-hydroxy-7,8-dihydropteridin-6-yl)methyl-diphosphate:4-aminobenzoate 2-amino-4-hydroxydihydropteridine-6-methenyltransferase;dihydropteroate synthase, EC 2.5.1.15
   (7,8-dihydropterin-6-yl)methyl diphosphate + 4-aminobenzoate -> 7,8-dihydropteroate + diphosphate  (system)
   Genes: WP_020993717.1
2. dihydrofolate synthetase;folylpolyglutamate synthase, EC 6.3.2.12
   7,8-dihydropteroate + ATP + L-glutamate -> ADP + 7,8-dihydrofolate monoglutamate + H+ + phosphate  (system)
   Genes: WP_008707224.1
Subsystem: tetrahydrofolate biosynthesis

1. 2-amino-4-hydroxy-6-hydroxymethyldihydropteridine pyrophosphokinase;ATP:2-amino-4-hydroxy-6-hydroxymethyl-7,8-dihydropteridine 6-diphosphotransferase;2-amino-4-hydroxy-6-hydroxymethyldihydropteridine diphosphokinase;6-hydroxymethyl-7,8-dihydropterin pyrophosphokinase, EC 2.7.6.3
   6-(hydroxymethyl)-7,8-dihydropterin + ATP -> AMP + (7,8-dihydropterin-6-yl)methyl diphosphate + H+  (system)
   Genes: WP_008704856.1
2. GTP cyclohydrolase;GTP cyclohydrolase I, EC 3.5.4.16
   GTP + H2O -> 7,8-dihydroneopterin 3'-triphosphate + formate + H+  (system)
   Genes: WP_008704861.1
Subsystem: 6-hydroxymethyl-dihydropterin diphosphate biosynthesis I

1. 2-amino-4-hydroxy-6-hydroxymethyldihydropteridine pyrophosphokinase;ATP:2-amino-4-hydroxy-6-hydroxymethyl-7,8-dihydropteridine 6-diphosphotransferase;2-amino-4-hydroxy-6-hydroxymethyldihydropteridine diphosphokinase;6-hydroxymethyl-7,8-dihydropterin pyrophosphokinase, EC 2.7.6.3
   6-(hydroxymethyl)-7,8-dihydropterin + ATP -> AMP + (7,8-dihydropterin-6-yl)methyl diphosphate + H+  (system)
   Genes: WP_008704856.1
Subsystem: 6-hydroxymethyl-dihydropterin diphosphate biosynthesis II (Methanocaldococcus)

1. 2-amino-4-hydroxy-6-hydroxymethyldihydropteridine pyrophosphokinase;ATP:2-amino-4-hydroxy-6-hydroxymethyl-7,8-dihydropteridine 6-diphosphotransferase;2-amino-4-hydroxy-6-hydroxymethyldihydropteridine diphosphokinase;6-hydroxymethyl-7,8-dihydropterin pyrophosphokinase, EC 2.7.6.3
   6-(hydroxymethyl)-7,8-dihydropterin + ATP -> AMP + (7,8-dihydropterin-6-yl)methyl diphosphate + H+  (system)
   Genes: WP_008704856.1
2. GTP cyclohydrolase II, EC 3.5.4.25
   GTP + 3 H2O -> 2,5-diamino-6-(5-phospho-D-ribosylamino)pyrimidin-4(3H)-one + formate + diphosphate + 2 H+  (system)
   Genes: WP_008704014.1
Subsystem: 6-hydroxymethyl-dihydropterin diphosphate biosynthesis III (Chlamydia)

1. 2-amino-4-hydroxy-6-hydroxymethyldihydropteridine pyrophosphokinase;ATP:2-amino-4-hydroxy-6-hydroxymethyl-7,8-dihydropteridine 6-diphosphotransferase;2-amino-4-hydroxy-6-hydroxymethyldihydropteridine diphosphokinase;6-hydroxymethyl-7,8-dihydropterin pyrophosphokinase, EC 2.7.6.3
   6-(hydroxymethyl)-7,8-dihydropterin + ATP -> AMP + (7,8-dihydropterin-6-yl)methyl diphosphate + H+  (system)
   Genes: WP_008704856.1
2. GTP cyclohydrolase;GTP cyclohydrolase I, EC 3.5.4.16
   GTP + H2O -> 7,8-dihydroneopterin 3'-triphosphate + formate + H+  (system)
   Genes: WP_008704861.1
Subsystem: 6-hydroxymethyl-dihydropterin diphosphate biosynthesis IV (Plasmodium)

1. 2-amino-4-hydroxy-6-hydroxymethyldihydropteridine pyrophosphokinase;ATP:2-amino-4-hydroxy-6-hydroxymethyl-7,8-dihydropteridine 6-diphosphotransferase;2-amino-4-hydroxy-6-hydroxymethyldihydropteridine diphosphokinase;6-hydroxymethyl-7,8-dihydropterin pyrophosphokinase, EC 2.7.6.3
   6-(hydroxymethyl)-7,8-dihydropterin + ATP -> AMP + (7,8-dihydropterin-6-yl)methyl diphosphate + H+  (system)
   Genes: WP_008704856.1
Subsystem: 6-hydroxymethyl-dihydropterin diphosphate biosynthesis V (Pyrococcus)

1. guanosine phosphorylase, EC 2.4.2.15, 2.4.2.1
   guanosine + phosphate <-> guanine + alpha-D-ribose-1-phosphate  (system)
   Genes: WP_008706219.1
2. guanine phosphoribosyltransferase, EC 2.4.2.8
   guanine + 5-phospho-alpha-D-ribose 1-diphosphate -> GMP + diphosphate  (system)
   Genes: WP_020993437.1
Subsystem: guanine and guanosine salvage

1. guanine phosphoribosyltransferase, EC 2.4.2.8
   guanine + 5-phospho-alpha-D-ribose 1-diphosphate -> GMP + diphosphate  (system)
   Genes: WP_020993437.1
Subsystem: guanine and guanosine salvage II

1. GTP cyclohydrolase;GTP cyclohydrolase I, EC 3.5.4.16
   GTP + H2O -> 7,8-dihydroneopterin 3'-triphosphate + formate + H+  (system)
   Genes: WP_008704861.1
2. 7,8-dihydropterin deaminase, EC 3.5.4.3
   7,8-dihydropterin + H+ + H2O -> ammonium + 7,8-dihydrolumazine  (system)
   Genes: WP_020993514.1
   Evidence: PMID 19567870
Subsystem: drosopterin and aurodrosopterin biosynthesis

1. GTP cyclohydrolase;GTP cyclohydrolase I, EC 3.5.4.16
   GTP + H2O -> 7,8-dihydroneopterin 3'-triphosphate + formate + H+  (system)
   Genes: WP_008704861.1
Subsystem: erythro-tetrahydrobiopterin biosynthesis I

1. GTP cyclohydrolase;GTP cyclohydrolase I, EC 3.5.4.16
   GTP + H2O -> 7,8-dihydroneopterin 3'-triphosphate + formate + H+  (system)
   Genes: WP_008704861.1
Subsystem: erythro-tetrahydrobiopterin biosynthesis II

1. GTP cyclohydrolase;GTP cyclohydrolase I, EC 3.5.4.16
   GTP + H2O -> 7,8-dihydroneopterin 3'-triphosphate + formate + H+  (system)
   Genes: WP_008704861.1
Subsystem: preQ0 biosynthesis

1. GTP cyclohydrolase;GTP cyclohydrolase I, EC 3.5.4.16
   GTP + H2O -> 7,8-dihydroneopterin 3'-triphosphate + formate + H+  (system)
   Genes: WP_008704861.1
Subsystem: tetrahydromonapterin biosynthesis

1. GTP cyclohydrolase;GTP cyclohydrolase I, EC 3.5.4.16
   GTP + H2O -> 7,8-dihydroneopterin 3'-triphosphate + formate + H+  (system)
   Genes: WP_008704861.1
Subsystem: threo-tetrahydrobiopterin biosynthesis

1. 5-carboxymethylaminomethyluridineuridine-[tRNA] synthase;5-carboxymethylaminomethyluridine-tRNA synthase
   an oxidized electron carrier + glycine + GTP + (-)CH2H4folate + H2O + a tRNA uridine34 -> DIHYDROFOLATE-GLU-N + A(H2) + GDP + 2 H+ + phosphate + 5-carbo-me-ami-me-ur-34-tRNALeu  (system)
   Genes: WP_020993345.1
2. cysteine desulfurase;L-cysteine:[protein cysteine] sulfurtransferase
   L-cysteine + -Cys- -> L-alanine + C15812  (system)
   Genes: WP_008704069.1 or WP_008706318.1 or WP_008707399.1
Subsystem: tRNA-uridine 2-thiolation (yeast mitochondria)

1. phosphoglycolate phosphatase;2-phosphoglycerate phosphatase, EC 3.1.3.18
   2-phosphoglycolate + H2O -> glycolate + phosphate  (system)
   Genes: WP_008705515.1
2. serine hydroxymethyltransferase;5,10-methylenetetrahydrofolate:glycine hydroxymethyltransferase, EC 2.1.2.1
   L-serine + H4PteGlun <-> glycine + (-)CH2H4folate + H2O  (system)
   Genes: WP_008705668.1
Subsystem: photorespiration

1. dGMP kinase;deoxyguanylate kinase, EC 2.7.4.13, 2.7.4.12
   ATP + dGMP <-> ADP + dGDP  (system)
   Genes: WP_008704533.1
2. dGDP kinase, EC 2.7.4.6
   ATP + dGDP -> ADP + dGTP  (system)
   Genes: WP_008707277.1
Subsystem: purine deoxyribonucleosides salvage

1. S-lactoylglutathione hydrolase;glyoxalase II (cytoplasmic);hydroxyacylglutathione hydrolase, EC 3.1.2.6
   (R)-S-lactoylglutathione + H2O -> (R)-lactate + glutathione + H+  (system)
   Genes: WP_008703726.1
Subsystem: methylglyoxal degradation I

1. serine hydroxymethyltransferase;5,10-methylenetetrahydrofolate:glycine hydroxymethyltransferase, EC 2.1.2.1
   L-serine + H4PteGlun <-> glycine + (-)CH2H4folate + H2O  (system)
   Genes: WP_008705668.1
2. formate--tetrahydrofolate ligase;formate:tetrahydrofolate ligase;formyltetrahydrofolate synthetase;formate:tetrahydropteroylpolyglutamate ligase;formate-tetrahydrofolate ligase, EC 6.3.4.3
   ATP + formate + H4PteGlun <-> ADP + FORMYL-THF-GLU-N + phosphate  (system)
   Genes: WP_008708136.1
Subsystem: folate polyglutamylation

1. serine hydroxymethyltransferase;5,10-methylenetetrahydrofolate:glycine hydroxymethyltransferase, EC 2.1.2.1
   L-serine + H4PteGlun <-> glycine + (-)CH2H4folate + H2O  (system)
   Genes: WP_008705668.1
2. 2-iminopropanoate deaminase, EC 3.5.99.10
   2-iminopropanoate + H2O -> ammonium + pyruvate  (system)
   Genes: WP_008703111.1
Subsystem: glycine betaine degradation I

1. serine hydroxymethyltransferase;5,10-methylenetetrahydrofolate:glycine hydroxymethyltransferase, EC 2.1.2.1
   L-serine + H4PteGlun <-> glycine + (-)CH2H4folate + H2O  (system)
   Genes: WP_008705668.1
Subsystem: glycine betaine degradation II (mammalian)

1. serine hydroxymethyltransferase;5,10-methylenetetrahydrofolate:glycine hydroxymethyltransferase, EC 2.1.2.1
   L-serine + H4PteGlun <-> glycine + (-)CH2H4folate + H2O  (system)
   Genes: WP_008705668.1
Subsystem: glycine biosynthesis I

1. alanylglutamate dipeptidase, EC 3.4.13.18
   L-alanyl-L-glutamate + H2O -> L-glutamate + L-alanine  (system)
   Genes: WP_020993878.1
Subsystem: muropeptide degradation

1. glycolaldehyde reductase, EC 1.1.1.77
   ethylene glycol + NAD+ <-> glycolaldehyde + NADH + H+  (system)
   Genes: WP_008707151.1
Subsystem: ethylene glycol degradation

1. glycerol kinase, EC 2.7.1.30
   ATP + glycerol <-> ADP + sn-glycerol 3-phosphate + H+  (system)
   Genes: WP_008703045.1
Subsystem: glycerol degradation I

1. glycerol-3-phosphate dehydrogenase, EC 1.1.1.94
   glycerone phosphate + NADH-P-OR-NOP + H+ -> sn-glycerol 3-phosphate + NAD(P)+  (system)
   Genes: WP_008703894.1
2. phosphatidate cytidylyltransferase;CTP:phosphatidate cytidyltransferase;CDP-diacylglycerol synthase, EC 2.7.7.41
   CTP + 1-acyl-2-hexadecenoyl-sn-glycero-3-phosphate + H+ -> CDP-DAG + diphosphate  (system)
   Genes: WP_008707654.1
Subsystem: CDP-diacylglycerol biosynthesis I

1. glycerol-3-phosphate dehydrogenase, EC 1.1.1.94
   glycerone phosphate + NADH-P-OR-NOP + H+ -> sn-glycerol 3-phosphate + NAD(P)+  (system)
   Genes: WP_008703894.1
2. phosphatidate cytidylyltransferase;CTP:phosphatidate cytidyltransferase;CDP-diacylglycerol synthase, EC 2.7.7.41
   CTP + 1-acyl-2-hexadecenoyl-sn-glycero-3-phosphate + H+ -> CDP-DAG + diphosphate  (system)
   Genes: WP_008707654.1
Subsystem: CDP-diacylglycerol biosynthesis II

1. tetracenomycin E C-9 O-methyltransferase
   tetracenomycin E + S-Adenosyl-L-methionine -> S-adenosyl-L-homocysteine + tetracenomycin A2  (system)
   Genes: WP_008706680.1
   Evidence: PMID 18310024
Subsystem: tetracenomycin C biosynthesis

1. glutamate dehydrogenase 1 (NADP-dependent);glutamate dehydrogenase 2 (NADP-dependent);glutamate dehydrogenase (NADP-dependent);L-glutamate:NADP+ oxidoreductase (deaminating), EC 1.4.1.4
   L-glutamate + NADP+ + H2O <-> 2-oxoglutarate + ammonium + NADPH + H+  (system)
   Genes: WP_008703526.1
Subsystem: L-glutamate biosynthesis III

1. glutamate dehydrogenase 1 (NADP-dependent);glutamate dehydrogenase 2 (NADP-dependent);glutamate dehydrogenase (NADP-dependent);L-glutamate:NADP+ oxidoreductase (deaminating), EC 1.4.1.4
   L-glutamate + NADP+ + H2O <-> 2-oxoglutarate + ammonium + NADPH + H+  (system)
   Genes: WP_008703526.1
Subsystem: nitrate reduction V (assimilatory)

1. glutamate dehydrogenase 1 (NADP-dependent);glutamate dehydrogenase 2 (NADP-dependent);glutamate dehydrogenase (NADP-dependent);L-glutamate:NADP+ oxidoreductase (deaminating), EC 1.4.1.4
   L-glutamate + NADP+ + H2O <-> 2-oxoglutarate + ammonium + NADPH + H+  (system)
   Genes: WP_008703526.1
Subsystem: nitrate reduction VI (assimilatory)

1. glutamate synthase (NADH-dependent), EC 1.4.1.14
   2-oxoglutarate + L-glutamine + NADH + H+ -> 2 L-glutamate + NAD+  (system)
   Genes: WP_008704919.1 or WP_008704920.1
Subsystem: L-glutamate biosynthesis IV

1. glutamate synthase (NADH-dependent), EC 1.4.1.14
   2-oxoglutarate + L-glutamine + NADH + H+ -> 2 L-glutamate + NAD+  (system)
   Genes: WP_008704919.1 or WP_008704920.1
Subsystem: ammonia assimilation cycle I

1. glucosamine 6-phosphate isomerase;glucosamine-6-phosphate deaminase, EC 3.5.99.6
   alpha-D-glucosamine 6-phosphate + H2O <-> ammonium + beta-D-fructofuranose 6-phosphate  (system)
   Genes: WP_008707091.1
2. N-acetylglucosamine-6-phosphate deacetylase, EC 3.5.1.25
   N-Acetyl-D-glucosamine 6-phosphate + H2O -> acetate + D-Glucosamine phosphate  (system)
   Genes: WP_008707089.1
Subsystem: N-acetylglucosamine degradation I

1. glucosamine 6-phosphate isomerase;glucosamine-6-phosphate deaminase, EC 3.5.99.6
   alpha-D-glucosamine 6-phosphate + H2O <-> ammonium + beta-D-fructofuranose 6-phosphate  (system)
   Genes: WP_008707091.1
Subsystem: chitin degradation I (archaea)

1. inositol-1-phosphate monophosphatase;myo-inositol 1-phosphate monophosphatase;inositol-1(or 4)-monophosphatase;myo-inositol-1-phosphate monophosphatase;inositol-phosphate phosphatase, EC 3.1.3.25
   1D-myo-inositol 1-monophosphate + H2O -> myo-inositol + phosphate  (system)
   Genes: WP_020994056.1
Subsystem: phytate degradation I

1. glucokinase;alpha-D-glucopyranose 6-kinase;ATP:D-glucose 6-phosphotransferase;hexokinase, EC 2.7.1.1, 2.7.1.2
   ATP + D-Glucose -> ADP + D-glucose-6-phosphate + H+  (system)
   Genes: WP_008705887.1 or WP_008707079.1
2. phosphoglucomutase;alpha-phosphoglucomutase, EC 5.4.2.2
   alpha-D-glucopyranose 1-phosphate <-> D-glucose-6-phosphate  (system)
   Genes: WP_008707777.1 or WP_020993812.1
Subsystem: GDP-glucose biosynthesis

1. glucokinase;alpha-D-glucopyranose 6-kinase;ATP:D-glucose 6-phosphotransferase;hexokinase, EC 2.7.1.1, 2.7.1.2
   ATP + D-Glucose -> ADP + D-glucose-6-phosphate + H+  (system)
   Genes: WP_008705887.1 or WP_008707079.1
2. phosphoglucomutase;alpha-phosphoglucomutase, EC 5.4.2.2
   alpha-D-glucopyranose 1-phosphate <-> D-glucose-6-phosphate  (system)
   Genes: WP_008707777.1 or WP_020993812.1
Subsystem: glucose and glucose-1-phosphate degradation

1. trehalose-6-phosphate hydrolase, EC 3.2.1.93
   alpha,alpha-trehalose 6-phosphate + H2O -> D-glucose-6-phosphate + D-Glucose  (system)
   Genes: WP_008705739.1 or WP_008705741.1 or WP_008706829.1
2. glucokinase;alpha-D-glucopyranose 6-kinase;ATP:D-glucose 6-phosphotransferase;hexokinase, EC 2.7.1.1, 2.7.1.2
   ATP + D-Glucose -> ADP + D-glucose-6-phosphate + H+  (system)
   Genes: WP_008705887.1 or WP_008707079.1
Subsystem: trehalose degradation I (low osmolarity)

1. glucokinase;alpha-D-glucopyranose 6-kinase;ATP:D-glucose 6-phosphotransferase;hexokinase, EC 2.7.1.1, 2.7.1.2
   ATP + D-Glucose -> ADP + D-glucose-6-phosphate + H+  (system)
   Genes: WP_008705887.1 or WP_008707079.1
Subsystem: trehalose degradation II (cytosolic)

1. glucokinase;alpha-D-glucopyranose 6-kinase;ATP:D-glucose 6-phosphotransferase;hexokinase, EC 2.7.1.1, 2.7.1.2
   ATP + D-Glucose -> ADP + D-glucose-6-phosphate + H+  (system)
   Genes: WP_008705887.1 or WP_008707079.1
Subsystem: trehalose degradation IV

1. glucokinase;alpha-D-glucopyranose 6-kinase;ATP:D-glucose 6-phosphotransferase;hexokinase, EC 2.7.1.1, 2.7.1.2
   ATP + D-Glucose -> ADP + D-glucose-6-phosphate + H+  (system)
   Genes: WP_008705887.1 or WP_008707079.1
2. phosphoglucomutase;alpha-phosphoglucomutase, EC 5.4.2.2
   alpha-D-glucopyranose 1-phosphate <-> D-glucose-6-phosphate  (system)
   Genes: WP_008707777.1 or WP_020993812.1
Subsystem: trehalose degradation V

1. ADP-glucose pyrophosphorylase;glucose 1-phosphate adenylyltransferase;glucose-1-phosphate adenylyltransferase, EC 2.7.7.27
   ATP + alpha-D-glucopyranose 1-phosphate + H+ -> ADP-alpha-D-glucose + diphosphate  (system)
   Genes: WP_008705396.1 or WP_008706942.1 or WP_008706943.1
2. phosphoglucomutase;alpha-phosphoglucomutase, EC 5.4.2.2
   alpha-D-glucopyranose 1-phosphate <-> D-glucose-6-phosphate  (system)
   Genes: WP_008707777.1 or WP_020993812.1
Subsystem: glycogen biosynthesis I (from ADP-D-Glucose)

1. sulfoquinovose isomerase, EC 5.3.1.31
   6-sulfo-D-quinovose -> 6-deoxy-6-sulfo-D-fructose  (system)
   Genes: WP_020993328.1
   Evidence: PMID 24463506
Subsystem: sulfoquinovose degradation I

1. glycerate 2-kinase, EC 2.7.1.165
   ATP + (R)-glycerate -> 2-phospho-D-glycerate + ADP + H+  (system)
   Genes: WP_020993211.1
Subsystem: 2-O-alpha-mannosyl-D-glycerate degradation

1. glycerate 2-kinase, EC 2.7.1.165
   ATP + (R)-glycerate -> 2-phospho-D-glycerate + ADP + H+  (system)
   Genes: WP_020993211.1
Subsystem: D-galactarate degradation I

1. glycerate 2-kinase, EC 2.7.1.165
   ATP + (R)-glycerate -> 2-phospho-D-glycerate + ADP + H+  (system)
   Genes: WP_020993211.1
Subsystem: D-glucarate degradation I

1. glycerate 2-kinase, EC 2.7.1.165
   ATP + (R)-glycerate -> 2-phospho-D-glycerate + ADP + H+  (system)
   Genes: WP_020993211.1
Subsystem: glycolate and glyoxylate degradation I

1. GDP-D-mannose 4,6-dehydratase;GDP-mannose 4,6-dehydratase;GDP-alpha-D-mannose 4,6-dehydratase;GDP-D-mannose dehydratase, EC 4.2.1.47
   GDP-alpha-D-mannose -> GDP-4-dehydro-alpha-D-rhamnose + H2O  (system)
   Genes: WP_008704427.1
Subsystem: GDP-6-deoxy-D-talose biosynthesis

1. GDP-D-mannose 4,6-dehydratase;GDP-mannose 4,6-dehydratase;GDP-alpha-D-mannose 4,6-dehydratase;GDP-D-mannose dehydratase, EC 4.2.1.47
   GDP-alpha-D-mannose -> GDP-4-dehydro-alpha-D-rhamnose + H2O  (system)
   Genes: WP_008704427.1
Subsystem: GDP-D-perosamine biosynthesis

1. GDP-D-mannose 4,6-dehydratase;GDP-mannose 4,6-dehydratase;GDP-alpha-D-mannose 4,6-dehydratase;GDP-D-mannose dehydratase, EC 4.2.1.47
   GDP-alpha-D-mannose -> GDP-4-dehydro-alpha-D-rhamnose + H2O  (system)
   Genes: WP_008704427.1
Subsystem: GDP-D-rhamnose biosynthesis

1. GDP-D-mannose 4,6-dehydratase;GDP-mannose 4,6-dehydratase;GDP-alpha-D-mannose 4,6-dehydratase;GDP-D-mannose dehydratase, EC 4.2.1.47
   GDP-alpha-D-mannose -> GDP-4-dehydro-alpha-D-rhamnose + H2O  (system)
   Genes: WP_008704427.1
Subsystem: GDP-L-colitose biosynthesis

1. GDP-D-mannose 4,6-dehydratase;GDP-mannose 4,6-dehydratase;GDP-alpha-D-mannose 4,6-dehydratase;GDP-D-mannose dehydratase, EC 4.2.1.47
   GDP-alpha-D-mannose -> GDP-4-dehydro-alpha-D-rhamnose + H2O  (system)
   Genes: WP_008704427.1
Subsystem: GDP-L-fucose biosynthesis I (from GDP-D-mannose)

1. GDP-D-mannose 4,6-dehydratase;GDP-mannose 4,6-dehydratase;GDP-alpha-D-mannose 4,6-dehydratase;GDP-D-mannose dehydratase, EC 4.2.1.47
   GDP-alpha-D-mannose -> GDP-4-dehydro-alpha-D-rhamnose + H2O  (system)
   Genes: WP_008704427.1
Subsystem: GDP-mycosamine biosynthesis

1. methenyl tetrahydrofolate cyclohydrolase;methenyltetrahydrofolate cyclohydrolase;5,10-methenyltetrahydrofolate 5-hydrolase (decyclizing);5,10-methenyl-tetrahydropteroyl-[gamma-Glu] 5-hydrolase (decyclizing), EC 3.5.4.9
   5-10-METHENYL-THF-GLU-N + H2O <-> FORMYL-THF-GLU-N + H+  (system)
   Genes: WP_008703871.1 or WP_008703872.1
2. phosphoribosylglycinamide formyltransferase, EC 2.1.2.2
   N1-(5-phospho-beta-D-ribosyl)glycinamide + FORMYL-THF-GLU-N <-> N2-formyl-N1-(5-phospho-beta-D-ribosyl)glycinamide + H+ + H4PteGlun  (system)
   Genes: WP_008705482.1
Subsystem: tetrahydrofolate salvage from 5,10-methenyltetrahydrofolate

1. aminopropylcadaverine synthase
   cadaverine + S-adenosyl 3-(methylsulfanyl)propylamine -> S-methyl-5'-thioadenosine + aminopropylcadaverine + H+  (system)
   Genes: WP_008708139.1
Subsystem: aminopropylcadaverine biosynthesis

1. UDP-galactopyranose mutase, EC 5.4.99.9
   UDP-alpha-D-galactose <-> UDP-alpha-D-galactofuranose  (system)
   Genes: WP_008707561.1
Subsystem: O-antigen building blocks biosynthesis (E. coli)

1. UDP-galactopyranose mutase, EC 5.4.99.9
   UDP-alpha-D-galactose <-> UDP-alpha-D-galactofuranose  (system)
   Genes: WP_008707561.1
Subsystem: UDP-alpha-D-galactofuranose biosynthesis

1. UDP-glucose 4-epimerase;UDP-galactose 4-epimerase;UDP-D-glucose/UDP-D-galactose 4-epimerase;UDP-glucose-4-epimerase, EC 5.1.3.2
   UDP-alpha-D-glucose <-> UDP-alpha-D-galactose  (system)
   Genes: WP_008705897.1
2. UDP-galactopyranose mutase, EC 5.4.99.9
   UDP-alpha-D-galactose <-> UDP-alpha-D-galactofuranose  (system)
   Genes: WP_008707561.1
Subsystem: mycolyl-arabinogalactan-peptidoglycan complex biosynthesis

1. UDP-glucose 4-epimerase;UDP-galactose 4-epimerase;UDP-D-glucose/UDP-D-galactose 4-epimerase;UDP-glucose-4-epimerase, EC 5.1.3.2
   UDP-alpha-D-glucose <-> UDP-alpha-D-galactose  (system)
   Genes: WP_008705897.1
2. UDP-galactopyranose mutase, EC 5.4.99.9
   UDP-alpha-D-galactose <-> UDP-alpha-D-galactofuranose  (system)
   Genes: WP_008707561.1
Subsystem: superpathway of UDP-glucose-derived O-antigen building blocks biosynthesis

1. galactokinase, EC 2.7.1.6
   alpha-D-galactopyranose + ATP <-> ADP + alpha-D-galactose 1-phosphate + H+  (system)
   Genes: WP_008705215.1
2. UDP-glucose 4-epimerase;UDP-galactose 4-epimerase;UDP-D-glucose/UDP-D-galactose 4-epimerase;UDP-glucose-4-epimerase, EC 5.1.3.2
   UDP-alpha-D-glucose <-> UDP-alpha-D-galactose  (system)
   Genes: WP_008705897.1
Subsystem: D-galactose detoxification

1. 2-iminopropanoate deaminase, EC 3.5.99.10
   2-iminopropanoate + H2O -> ammonium + pyruvate  (system)
   Genes: WP_008703111.1
Subsystem: D-serine degradation

1. 2-iminopropanoate deaminase, EC 3.5.99.10
   2-iminopropanoate + H2O -> ammonium + pyruvate  (system)
   Genes: WP_008703111.1
Subsystem: L-cysteine degradation II

1. 2-iminopropanoate deaminase, EC 3.5.99.10
   2-iminopropanoate + H2O -> ammonium + pyruvate  (system)
   Genes: WP_008703111.1
Subsystem: L-methionine biosynthesis II (plants)

1. 2-iminopropanoate deaminase, EC 3.5.99.10
   2-iminopropanoate + H2O -> ammonium + pyruvate  (system)
   Genes: WP_008703111.1
Subsystem: L-serine degradation

1. 2-iminopropanoate deaminase, EC 3.5.99.10
   2-iminopropanoate + H2O -> ammonium + pyruvate  (system)
   Genes: WP_008703111.1
Subsystem: L-tryptophan degradation II (via pyruvate)

1. 2-iminopropanoate deaminase, EC 3.5.99.10
   2-iminopropanoate + H2O -> ammonium + pyruvate  (system)
   Genes: WP_008703111.1
Subsystem: felinine and 3-methyl-3-sulfanylbutan-1-ol biosynthesis

1. 2-iminopropanoate deaminase, EC 3.5.99.10
   2-iminopropanoate + H2O -> ammonium + pyruvate  (system)
   Genes: WP_008703111.1
Subsystem: glutathione-mediated detoxification I

1. 2-iminobutanoate deaminase, EC 3.5.99.10
   2-iminobutanoate + H+ + H2O -> 2-oxobutanoate + ammonium  (system)
   Genes: WP_008703111.1
Subsystem: L-cysteine biosynthesis III (from L-homocysteine)

1. 2-iminobutanoate deaminase, EC 3.5.99.10
   2-iminobutanoate + H+ + H2O -> 2-oxobutanoate + ammonium  (system)
   Genes: WP_008703111.1
Subsystem: L-methionine degradation II

1. 2-iminobutanoate deaminase, EC 3.5.99.10
   2-iminobutanoate + H+ + H2O -> 2-oxobutanoate + ammonium  (system)
   Genes: WP_008703111.1
2. phosphate propionyltransferase;phosphate propanoyltransferase, EC 2.3.1.222
   propanoyl-CoA + phosphate <-> CoA + propanoyl phosphate  (system)
   Genes: WP_008703305.1 or WP_008705578.1
   Evidence: PMID 17158662
Subsystem: L-threonine degradation I

1. 2-iminobutanoate deaminase, EC 3.5.99.10
   2-iminobutanoate + H+ + H2O -> 2-oxobutanoate + ammonium  (system)
   Genes: WP_008703111.1
Subsystem: hypoglycin biosynthesis

1. L-fuculose-phosphate aldolase;L-fuculose-1-phosphate aldolase, EC 4.1.2.17
   L-fuculose 1-phosphate -> glycerone phosphate + (S)-lactaldehyde  (system)
   Genes: WP_008705585.1
Subsystem: lactate biosynthesis (archaea)

1. fructokinase;ATP:D-fructose 6-phosphotransferase;manno(fructo)kinase, EC 2.7.1.4
   ATP + beta-D-fructofuranose -> ADP + beta-D-fructofuranose 6-phosphate + H+  (system)
   Genes: WP_008703480.1
2. D-sorbitol dehydrogenase;L-sorbitol dehydrogenase, EC 1.1.1.14
   NAD+ + D-sorbitol <-> keto-D-fructose + NADH + H+  (system)
   Genes: WP_008706353.1 or WP_020993375.1
   Evidence: PMID 19723296, 21212945
Subsystem: D-sorbitol degradation I

1. fructokinase;ATP:D-fructose 6-phosphotransferase;manno(fructo)kinase, EC 2.7.1.4
   ATP + beta-D-fructofuranose -> ADP + beta-D-fructofuranose 6-phosphate + H+  (system)
   Genes: WP_008703480.1
Subsystem: mannitol cycle

1. fructokinase;ATP:D-fructose 6-phosphotransferase;manno(fructo)kinase, EC 2.7.1.4
   ATP + beta-D-fructofuranose -> ADP + beta-D-fructofuranose 6-phosphate + H+  (system)
   Genes: WP_008703480.1
Subsystem: sucrose degradation VII (sucrose 3-dehydrogenase)

1. NADP-dependent formate dehydrogenase, EC 1.17.1.10
   formate + NADP+ <-> CO2 + NADPH  (system)
   Genes: WP_008703280.1 or WP_008703919.1 or WP_008706190.1
2. corrinoid/iron-sulfur protein
   2 carbon tetrachloride + A(H2) -> an oxidized electron carrier + 2 chloride + 2 trichloromethyl radical + 2 H+  (system)
   Genes: WP_008703881.1 or WP_008703883.1
Subsystem: carbon tetrachloride degradation II

1. methylglyoxal reductase
   methylglyoxal + NADPH + H+ -> acetol + NADP+  (system)
   Genes: WP_008706560.1
Subsystem: detoxification of reactive carbonyls in chloroplasts

1. methylglyoxal reductase
   methylglyoxal + NADPH + H+ -> acetol + NADP+  (system)
   Genes: WP_008706560.1
Subsystem: methylglyoxal degradation III

1. geranylgeranyl pyrophosphate synthase;geranylgeranyl diohosphate synthase;geranylgeranyl diphosphate synthase;omega,E,E,E-geranyl-geranyl diphosphate synthase;farnesyltranstransferase;fusicoccadiene synthase, EC 2.5.1.29
   isopentenyl diphosphate + (2E,6E)-farnesyl diphosphate -> geranylgeranyl diphosphate + diphosphate  (system)
   Genes: WP_008704093.1
Subsystem: brassicicene C biosynthesis

1. geranylgeranyl pyrophosphate synthase;geranylgeranyl diohosphate synthase;geranylgeranyl diphosphate synthase;omega,E,E,E-geranyl-geranyl diphosphate synthase;farnesyltranstransferase;fusicoccadiene synthase, EC 2.5.1.29
   isopentenyl diphosphate + (2E,6E)-farnesyl diphosphate -> geranylgeranyl diphosphate + diphosphate  (system)
   Genes: WP_008704093.1
Subsystem: fusicoccin A biosynthesis

1. geranylgeranyl pyrophosphate synthase;geranylgeranyl diohosphate synthase;geranylgeranyl diphosphate synthase;omega,E,E,E-geranyl-geranyl diphosphate synthase;farnesyltranstransferase;fusicoccadiene synthase, EC 2.5.1.29
   isopentenyl diphosphate + (2E,6E)-farnesyl diphosphate -> geranylgeranyl diphosphate + diphosphate  (system)
   Genes: WP_008704093.1
Subsystem: geranylgeranyl diphosphate biosynthesis

1. geranylgeranyl pyrophosphate synthase;geranylgeranyl diohosphate synthase;geranylgeranyl diphosphate synthase;omega,E,E,E-geranyl-geranyl diphosphate synthase;farnesyltranstransferase;fusicoccadiene synthase, EC 2.5.1.29
   isopentenyl diphosphate + (2E,6E)-farnesyl diphosphate -> geranylgeranyl diphosphate + diphosphate  (system)
   Genes: WP_008704093.1
Subsystem: methyl phomopsenoate biosynthesis

1. geranylgeranyl pyrophosphate synthase;geranylgeranyl diohosphate synthase;geranylgeranyl diphosphate synthase;omega,E,E,E-geranyl-geranyl diphosphate synthase;farnesyltranstransferase;fusicoccadiene synthase, EC 2.5.1.29
   isopentenyl diphosphate + (2E,6E)-farnesyl diphosphate -> geranylgeranyl diphosphate + diphosphate  (system)
   Genes: WP_008704093.1
Subsystem: ophiobolin F biosynthesis